Mpul_smetana (saranicolesousa/S4WC): Pentose phosphate pathway
Organism: an organism or community that the file does not name
12 reactions and 12 genes.
The model file names no subsystems; reactions are grouped by the subsystem or pathway that their identifiers have in BiGG, VMH, KEGG or MetaCyc, so a group may be only a fragment of its pathway.

1. D-glucose-6-phosphate:NADP+ 1-oxoreductase (1.1.1.49|1.1.1.363) (UF00256_C)
   alpha-D-glucose 6-phosphate(2-) + NADP(3-) => 6-O-phosphonato-D-glucono-1,5-lactone(2-) + H+ + NADPH(4-)  (cytosol)
   Genes: QBM85513.1
   KEGG R02736

2. 6-Phospho-D-glucono-1.5-lactone lactonohydrolase (3.1.1.31) (UF01531_C)
   6-O-phosphonato-D-glucono-1,5-lactone(2-) + H2O => 6-phosphonatooxy-D-gluconate + H+  (cytosol)
   Genes: QBM87823.1
   KEGG R02035

3. ATP:D-ribose 5-phosphotransferase (2.7.1.15) (UF01298_C)
   ATP(4-) + D-ribose => ADP(3-) + H+ + aldehydo-D-ribose 5-phosphate(2-)  (cytosol)
   Genes: QBM89108.1
   KEGG R01051

4. sedoheptulose-7-phosphate:D-glyceraldehyde-3-phosphate glycolaldehyde transferase (2.2.1.1) (UF00863_C)
   aldehydo-D-ribose 5-phosphate(2-) + D-xylulose 5-phosphate <=> D-glyceraldehyde 3-phosphate(2-) + sedoheptulose 7-phosphate(2-)  (cytosol)
   Genes: QBM89901.1
   KEGG R01641

5. sedoheptulose-7-phosphate:D-glyceraldehyde-3-phosphate glyceronetransferase (2.2.1.2) (UF00865_C)
   D-glyceraldehyde 3-phosphate(2-) + sedoheptulose 7-phosphate(2-) <=> D-erythrose 4-phosphate(2-) + beta-D-fructofuranose 6-phosphate(2-)  (cytosol)
   Genes: QBM88339.1
   KEGG R01827

6. 2-deoxy-D-ribose-5-phosphate acetaldehyde-lyase (D-glyceraldehyde-3-phosphate-forming) (4.1.2.4) (UF01936_C)
   acetaldehyde + D-glyceraldehyde 3-phosphate(2-) <=> 2-deoxy-D-ribose 5-phosphate  (cytosol)
   Genes: QBM89631.1 or QBM89518.1
   KEGG R01066

7. ATP:D-ribose-5-phosphate diphosphotransferase (2.7.6.1) (UF01462_C)
   ATP(4-) + aldehydo-D-ribose 5-phosphate(2-) => AMP(2-) + H+ + 5-O-phosphonato-alpha-D-ribofuranosyl diphosphate(5-)  (cytosol)
   Genes: QBM90910.1
   KEGG R01049

8. D-ribose-5-phosphate aldose-ketose-isomerase (5.3.1.6) (UF02170_C)
   D-ribulose 5-phosphate <=> aldehydo-D-ribose 5-phosphate(2-)  (cytosol)
   Genes: QBM87118.1
   KEGG R01056

9. D-Ribose 1.5-phosphomutase (5.4.2.2|5.4.2.7) (UF02227_C)
   alpha-D-ribose 1-phosphate(2-) <=> aldehydo-D-ribose 5-phosphate(2-)  (cytosol)
   Genes: QBM90067.1
   KEGG R01057

10. D-Ribulose-5-phosphate 3-epimerase (5.1.3.1) (UF02158_C)
   D-ribulose 5-phosphate <=> D-xylulose 5-phosphate  (cytosol)
   Genes: QBM90425.1
   KEGG R01529

11. ATP:D-Gluconate 6-phosphotransferase (2.7.1.12) (UF01292_C)
   D-gluconate + ATP(4-) => 6-phosphonatooxy-D-gluconate + ADP(3-) + H+  (cytosol)
   Genes: QBM86678.1
   KEGG R01737

12. 2-deoxy-D-ribose 1-phosphate 1.5-phosphomutase (5.4.2.7) (UF02230_C)
   2-deoxy-alpha-D-ribose 1-phosphate(2-) => 2-deoxy-D-ribose 5-phosphate  (cytosol)
   Genes: QBM90067.1
   KEGG R02749

Genes: QBM85513.1, QBM89901.1, QBM88339.1, QBM89108.1, QBM90910.1, QBM87823.1, QBM89631.1, QBM89518.1, QBM90425.1, QBM87118.1, QBM90067.1, QBM86678.1